Butanoate metabolism in an organism or community that the file does not name
Subsystem of SRR9220158.asm1 (Gibbons-Lab/2021_microbiome_course_data), a genome-scale metabolic model of an organism or community that the file does not name. It holds 14 reactions and 22 genes.
The model file names no subsystems; reactions are grouped by the subsystem or pathway that their identifiers have in BiGG, VMH, KEGG or MetaCyc, so a group may be only a fragment of its pathway.

1. Alcohol dehydrogenase (butanol) NADP depnedent, EC 1.1.1.-, 1.1.1.1, 1.1.1.188, 1.1.1.2, 1.1.1.21
   Butanol + NADP+ => Butanal + H+ + NADPH  (cytosol)
   Genes: k141_19_20

2. Butanol synthase, EC 1.1.1.-
   Butanal + H+ + NADH <=> 1-Butanol + NAD+  (cytosol)
   Genes: k141_101_5 or k141_114_166 or k141_181_16 or k141_19_20 or k141_208_8 or k141_71_11

3. Butanol synthase (NADPH), EC 1.1.1.-, 1.1.1.1, 1.1.1.188, 1.1.1.2, 1.1.1.21
   Butanal + H+ + NADPH => 1-Butanol + NADP+  (cytosol)
   Genes: k141_159_45 or k141_19_20

4. 3-HYDROXYBUTYRATE-DEHYDROGENASE-RXN, EC 1.1.1.30
   (R)-3-Hydroxybutanoate + NAD+ <=> Acetoacetate + H+ + NADH  (cytosol)
   Genes: k141_147_18

5. BNOCA
   Butanoyl-CoA + H+ + NADPH => Butanal + CoA + NADP+  (cytosol)
   Genes: k141_19_20

6. Butyryl-coA reductase (NADH), EC 1.2.1.10, 1.2.1.57, 1.2.1.87
   Butanoyl-CoA + H+ + NADH => Butanal + CoA + NAD+  (cytosol)
   Genes: k141_19_20

7. R R  butanediol dehydrogenase, EC 1.1.1.4
   R R 2 3 Butanediol + NAD+ <=> R Acetoin + H+ + NADH  (cytosol)
   Genes: k141_101_7 or k141_120_38 or k141_17_32 or k141_208_162 or k141_78_244

8. Acetoin dehydrogenase, EC 1.1.1.303
   R Acetoin + NAD+ => Diacetyl + H+ + NADH  (cytosol)
   Genes: k141_147_18 or k141_208_8

9. ACTD_1
   Diacetyl + NADH + H+ => R Acetoin + NAD+  (cytosol)
   Genes: k141_164_3

10. Acetoin dehydrogenase
   R Acetoin + NADP+ => Diacetyl + H+ + NADPH  (cytosol)
   Genes: k141_147_18 or k141_208_8

11. SAOR
   Diacetyl + NADH + H+ => S-acetoin + NAD+  (cytosol)
   Genes: k141_164_3

12. AAAN
   Acetaldehyde + Acetyl-CoA + H+ + NADH <=> S-acetoin + CoA + NAD+  (cytosol)
   Genes: k141_77_184

13. HCO3 equilibration reaction, EC 4.2.1.1
   CO2 + H2O <=> H+ + Bicarbonate  (cytosol)
   Genes: k141_32_30 or k141_77_148 or k141_78_75 (can also be spontaneous)

14. HMGL_2
   Hydroxymethylglutaryl CoA => Acetoacetate + Acetyl-CoA  (cytosol)
   Genes: k141_114_65 or k141_123_5 or k141_147_154 or k141_78_161